AGORA2 Escherichia coli DEC14B: Squalene and cholesterol synthesis
Organism: Escherichia coli DEC14B
4 reactions and 7 genes.

1. Diphosphomevalonate Decarboxylase, Cytosol (DPMVDc)
   (R)-5-Diphosphomevalonate + ATP → ADP + Carbon dioxide + Isopentenyl diphosphate + hydrogenphosphate  (cytosol)
   Genes: WP_000137657.1
   MetaNetX MNXR68753

2. Isopentenyl-Diphosphate D-Isomerase (IPDDI), EC 5.3.3.2
   Isopentenyl diphosphate ⇌ Dimethylallyl diphosphate  (cytosol)
   Genes: WP_001192814.1 or BE76_RS08155
   Rhea 23287; KEGG R01123; MetaNetX MNXR100796

3. (2E,6E)-farnesyl-diphosphate diphosphate-lyase(alpha-farnesene-forming) (FDPDPL)
   Farnesyl diphosphate ⇌ alpha-Farnesene + Diphosphate  (cytosol)
   Genes: WP_001297933.1 or BE76_RS10845

4. Mevalonate Kinase (ATP) Cytosol (MEVK1c)
   ATP + (R)-mevalonate → (R)-5-phosphonatomevalonate(3-) + ADP + proton  (cytosol)
   Genes: WP_001219321.1 or BE76_RS10755
   MetaNetX MNXR3507